Pathway: mRNA surveillance pathway - Methanosarcina barkeri Wiesmoor
KEGG pathway mbw03015
Organism: Methanosarcina barkeri Wiesmoor (Prokaryotes > Archaea > Methanobacteriota > Methanosarcina)
Genes are placed on KEGG's reference pathway by orthology. The organism may not use every step.
Class: Genetic Information Processing > Translation

The mRNA surveillance pathway is a quality control mechanism that detects and degrades abnormal mRNAs. These pathways include nonsense-mediated mRNA decay (NMD), nonstop mRNA decay (NSD), and no-go decay (NGD). NMD is a mechanism that eliminates mRNAs containing premature translation-termination codons (PTCs). In vertebrates, PTCs trigger efficient NMD when located upstream of an exon junction complex (EJC). Upf3, together with Upf1 and Upf2, may signal the presence of the PTC to the 5'end of the transcript, resulting in decapping and rapid exonucleolytic digestion of the mRNA. In the NSD pathway, which targets mRNAs lacking termination codons, the ribosome is believed to translate through the 3' untranslated region and stall at the end of the poly(A) tail. NSD involves an eRF3-like protein, Ski7p, which is hypothesized to bind the empty A site of the ribosome and recruit the exosome to degrade the mRNA from the 3' end. NGD targets mRNAs with stalls in translation elongation for endonucleolytic cleavage in a process involving the Dom34 and Hbs1 proteins.

[Genes]
MSBRW_0591: Eukaryotic peptide chain release factor subunit 1 [K03265]
MSBRW_3712: Eukaryotic peptide chain release factor subunit 1 [K03265]
MSBRW_3154: putative cell division protein [K06965]
